# Propanoate metabolism - Klebsiella pneumoniae subsp. pneumoniae NTUH-K2044 (serotype K1)
KEGG pathway kpu00640
Organism: Klebsiella pneumoniae subsp. pneumoniae NTUH-K2044 (serotype K1) (Prokaryotes > Bacteria > Enterobacteria > Klebsiella)
Projected from a reference pathway through KEGG orthologs, so not all of it need apply to this organism.
Class: Metabolism > Carbohydrate metabolism

Reactions
Propenoyl-CoA <=> 3-Hydroxypropionyl-CoA. 3-Hydroxypropionyl-CoA <=> Propenoyl-CoA + H2O (R03045, EC 4.2.1.17). Catalysed by enoyl-CoA hydratase: paaF (KP1_2477); 3-hydroxyacyl-CoA dehydrogenase / enoyl-CoA hydratase / 3-hydroxybutyryl-CoA epimerase: yfcX (KP1_3973); 3-hydroxyacyl-CoA dehydrogenase / enoyl-CoA hydratase / 3-hydroxybutyryl-CoA epimerase / enoyl-CoA isomerase: fadB (KP1_0203).
3-Oxopropanoate => Acetyl-CoA. 3-Oxopropanoate + CoA + NAD+ <=> Acetyl-CoA + CO2 + NADH + H+ (R00705, EC 1.2.1.18, 1.2.1.27). Catalysed by malonate-semialdehyde dehydrogenase (acetylating) / methylmalonate-semialdehyde dehydrogenase: KP1_0552.
3-Oxopropanoate => Acetyl-CoA. 3-Oxopropanoate + CoA + NADP+ <=> Acetyl-CoA + CO2 + NADPH + H+ (R00706, EC 1.2.1.18). Catalysed by malonate-semialdehyde dehydrogenase (acetylating) / methylmalonate-semialdehyde dehydrogenase: KP1_0552.
(Z)-But-2-ene-1,2,3-tricarboxylate <=> (2S,3R)-3-Hydroxybutane-1,2,3-tricarboxylate. (2S,3R)-3-Hydroxybutane-1,2,3-tricarboxylate <=> (Z)-But-2-ene-1,2,3-tricarboxylate + H2O (R04425, EC 4.2.1.99). Catalysed by aconitate hydratase 2 / 2-methylisocitrate dehydratase: acnB (KP1_0949).
Propanoyl-CoA <=> Propionyladenylate. Propionyladenylate + CoA <=> AMP + Propanoyl-CoA (R00926, EC 6.2.1.1, 6.2.1.17). Catalysed by acetyl-CoA synthetase: acs (KP1_0342); propionyl-CoA synthetase: KP1_p240.
Propionyladenylate <=> Propanoate. ATP + Propanoate <=> Diphosphate + Propionyladenylate (R01354, EC 6.2.1.1, 6.2.1.17). Catalysed by acetyl-CoA synthetase: acs; propionyl-CoA synthetase: KP1_p240.
Propanoyl phosphate <=> Propanoyl-CoA. Propanoyl-CoA + Orthophosphate <=> Propanoyl phosphate + CoA (R00921, EC 2.3.1.222, 2.3.1.8). Catalysed by phosphate acetyltransferase: pta (KP1_3934); phosphate propanoyltransferase: pduL (KP1_4480).
2-Oxobutanoate <=> Propanoyl-CoA. 2-Oxobutanoate + CoA <=> Propanoyl-CoA + Formate (R06987, EC 2.3.1.54). Catalysed by formate C-acetyltransferase: pflB (KP1_1902), tdcE (KP1_3408).
Enzyme N6-(dihydrolipoyl)lysine => Enzyme N6-(lipoyl)lysine. Enzyme N6-(dihydrolipoyl)lysine + NAD+ <=> Enzyme N6-(lipoyl)lysine + NADH + H+ (R07618, EC 1.8.1.4). Catalysed by dihydrolipoyl dehydrogenase: acoD (KP1_1116), lpdA (KP1_0944).
Propanoate <=> Propanoyl-CoA. Acetyl-CoA + Propanoate <=> Acetate + Propanoyl-CoA (R00928, EC 2.8.3.1). Catalysed by propionate CoA-transferase: KP1_2747.
Propanoate <=> Propanoyl phosphate. ATP + Propanoate <=> ADP + Propanoyl phosphate (R01353, EC 2.7.2.1, 2.7.2.15). Catalysed by acetate kinase: ackA (KP1_3933); propionate kinase: tdcD (KP1_3409); propionate kinase: pduW (KP1_4491).
Propenoyl-CoA => Propanoyl-CoA. Propanoyl-CoA + NADP+ <=> Propenoyl-CoA + NADPH + H+ (R00919, EC 1.3.1.-). Catalysed by acrylyl-CoA reductase (NADPH): KP1_3576.
beta-Alanine <=> 3-Oxopropanoate. beta-Alanine + 2-Oxoglutarate <=> 3-Oxopropanoate + L-Glutamate (R00908, EC 2.6.1.19). Catalysed by 4-aminobutyrate aminotransferase: KP1_5161; 4-aminobutyrate aminotransferase / (S)-3-amino-2-methylpropionate transaminase / 5-aminovalerate transaminase: gabT (KP1_1101).
Acetyl-CoA => Malonyl-CoA. ATP + Acetyl-CoA + HCO3- <=> ADP + Orthophosphate + Malonyl-CoA (R00742, EC 6.4.1.2). Catalysed by acetyl-CoA carboxylase, biotin carboxylase subunit: accC (KP1_4982); acetyl-CoA carboxylase carboxyl transferase subunit alpha: accA (KP1_1042); acetyl-CoA carboxylase carboxyl transferase subunit beta: accD (KP1_3954); acetyl-CoA carboxylase biotin carboxyl carrier protein: accB (KP1_4981).
(S)-Methylmalonate semialdehyde => Propanoyl-CoA. (S)-Methylmalonate semialdehyde + CoA + NAD+ <=> Propanoyl-CoA + CO2 + NADH + H+ (R00935, EC 1.2.1.27). Catalysed by malonate-semialdehyde dehydrogenase (acetylating) / methylmalonate-semialdehyde dehydrogenase: KP1_0552.
Succinate <=> Succinyl-CoA. ATP + Succinate + CoA <=> ADP + Orthophosphate + Succinyl-CoA (R00405, EC 6.2.1.5). Catalysed by succinyl-CoA synthetase alpha subunit: sucD (KP1_1690); succinyl-CoA synthetase beta subunit: sucC (KP1_1689).
2-Hydroxybutanoic acid <=> 2-Oxobutanoate. 2-Hydroxybutanoic acid + NAD+ <=> 2-Oxobutanoate + NADH + H+ (R01000, EC 1.1.1.27). Catalysed by L-lactate dehydrogenase: KP1_2672.
Glycerone phosphate => Methylglyoxal. Glycerone phosphate <=> Methylglyoxal + Orthophosphate (R01016, EC 4.2.3.3). Catalysed by methylglyoxal synthase: mgsA (KP1_1965).
Methylglyoxal => Hydroxyacetone. Methylglyoxal + NADPH + H+ <=> Hydroxyacetone + NADP+ (R02528, EC 1.1.1.-). Catalysed by NADP-dependent alcohol dehydrogenase: yqhD (KP1_4711).
Hydroxyacetone => Propane-1,2-diol. Propane-1,2-diol + NAD+ <=> Hydroxyacetone + NADH + H+ (R10717, EC 1.1.1.6). Catalysed by glycerol dehydrogenase: gldA (KP1_0104), dhaD (KP1_4790).
Propane-1,2-diol <=> (S)-Lactaldehyde. Propane-1,2-diol + NAD+ <=> (S)-Lactaldehyde + NADH + H+ (R02257, EC 1.1.1.77). Catalysed by lactaldehyde reductase: fucO (KP1_4430).
(S)-Lactaldehyde <=> Methylglyoxal. (S)-Lactaldehyde + NAD+ <=> Methylglyoxal + NADH + H+ (R10715, EC 1.1.1.6). Catalysed by glycerol dehydrogenase: gldA, dhaD.
Propane-1,2-diol => Propanal. Propane-1,2-diol <=> Propanal + H2O (R02376, EC 4.2.1.28). Catalysed by propanediol dehydratase large subunit: pduC (KP1_4473); propanediol dehydratase medium subunit: pduD (KP1_4474); propanediol dehydratase small subunit: pduE (KP1_4475).
Propanal => Propane-1-ol. Propane-1-ol + NAD+ <=> Propanal + NADH + H+ (R02377, EC 1.1.1.202). Catalysed by 1,3-propanediol dehydrogenase: dhaT (KP1_4785); 1-propanol dehydrogenase: pduQ (KP1_4486).
Propanal => Propanoyl-CoA. Propanal + NAD+ + CoA <=> Propanoyl-CoA + NADH + H+ (R09097, EC 1.2.1.87). Catalysed by propionaldehyde dehydrogenase: pduP (KP1_4485).
(S)-Lactate <=> Lactoyl-CoA. Lactoyl-CoA + Propanoate <=> (S)-Lactate + Propanoyl-CoA (R01449, EC 2.8.3.1). Catalysed by propionate CoA-transferase: KP1_2747.
